Purine metabolism in Lacticaseibacillus rhamnosus
Subsystem of Lactobacillus rhamnosus strain 979_LRHA (Tjmoutinho/Lactobacillus), a genome-scale metabolic model of Lacticaseibacillus rhamnosus. It holds 52 reactions and 42 genes.
The model file names no subsystems; reactions are grouped by the subsystem or pathway that their identifiers have in BiGG, VMH, KEGG or MetaCyc, so a group may be only a fragment of its pathway.

- H2O + ATP => ADP + Phosphate + H+ in the cytosol. ATP phosphohydrolase (protein-secreting) (EC 3.6.1.15, 3.6.1.3, 3.6.1.5), encoded by 47715__SBML_DOTsSBML_DOT__peg_._2146 or 47715__SBML_DOTsSBML_DOT__peg_._2188.
- H2O + Guanosine 3',5'-bis(diphosphate) => PPi + GDP in the cytosol. guanosine-3',5'-bis(diphosphate) 3'-diphosphohydrolase (EC 3.1.7.2), encoded by 47715__SBML_DOTsSBML_DOT__peg_._3100.
- ATP + AMP + H+ <=> 2 ADP in the cytosol. ATP:AMP phosphotransferase (EC 2.7.4.3), encoded by 47715__SBML_DOTsSBML_DOT__peg_._2635.
- GTP + trdrd => H2O + dGTP + trdox in the cytosol. 2'-Deoxyguanosine 5'-triphosphate:oxydized-thioredoxin 2'-oxidoreductase (EC 1.17.4.2), encoded by 47715__SBML_DOTsSBML_DOT__peg_._1887.
- ATP + dGDP <=> ADP + dGTP in the cytosol. ATP:dGDP phosphotransferase (EC 2.7.4.6), encoded by 47715__SBML_DOTsSBML_DOT__peg_._2256.
- ATP + Deoxyguanosine <=> ADP + H+ + dGMP in the cytosol. ATP:deoxyguanosine 5'-phosphotransferase (EC 2.7.1.113), encoded by (47715__SBML_DOTsSBML_DOT__peg_._485 and 47715__SBML_DOTsSBML_DOT__peg_._485) or 47715__SBML_DOTsSBML_DOT__peg_._485.
- ATP + H+ + dGMP <=> ADP + dGDP in the cytosol. ATP:(d)GMP phosphotransferase (EC 2.7.4.12, 2.7.4.8), encoded by 47715__SBML_DOTsSBML_DOT__peg_._1776 or 47715__SBML_DOTsSBML_DOT__peg_._1776.
- H2O + L-Glutamine + PRPP => PPi + L-Glutamate + H+ + 5-Phosphoribosylamine in the cytosol. 5-phosphoribosylamine:diphosphate phospho-alpha-D-ribosyltransferase (glutamate-amidating) (EC 2.4.2.14), encoded by 47715__SBML_DOTsSBML_DOT__peg_._2299 or 47715__SBML_DOTsSBML_DOT__peg_._533.
- ATP + Glycine + 5-Phosphoribosylamine => ADP + Phosphate + H+ + GAR in the cytosol. 5-Phospho-D-ribosylamine:glycine ligase (ADP-forming) (EC 6.3.4.13), encoded by 47715__SBML_DOTsSBML_DOT__peg_._812.
- 10-Formyltetrahydrofolate + GAR <=> H+ + Tetrahydrofolate + N-Formyl-GAR in the cytosol. 10-Formyltetrahydrofolate:5'-phosphoribosylglycinamide formyltransferase (EC 2.1.2.2), encoded by 47715__SBML_DOTsSBML_DOT__peg_._2297 or 47715__SBML_DOTsSBML_DOT__peg_._2297.
- 10-Formyltetrahydrofolate + AICAR <=> Tetrahydrofolate + FAICAR in the cytosol. 10-Formyltetrahydrofolate:5'-phosphoribosyl-5-amino-4-imidazolecarboxamide formyltransferase (EC 2.1.2.3), encoded by 47715__SBML_DOTsSBML_DOT__peg_._2296 and 47715__SBML_DOTsSBML_DOT__peg_._2296.
- H2O + IMP <=> FAICAR in the cytosol. IMP 1,2-hydrolase (decyclizing) (EC 2.1.2.3, 3.5.4.10), encoded by 47715__SBML_DOTsSBML_DOT__peg_._2296 and 47715__SBML_DOTsSBML_DOT__peg_._2296.
- H2O + ATP + L-Glutamine + N-Formyl-GAR => ADP + Phosphate + L-Glutamate + H+ + 5'-Phosphoribosylformylglycinamidine in the cytosol. 5'-Phosphoribosylformylglycinamide:L-glutamine amido-ligase (ADP-forming) (EC 6.3.5.3), encoded by 47715__SBML_DOTsSBML_DOT__peg_._2300 and 47715__SBML_DOTsSBML_DOT__peg_._2301 and 47715__SBML_DOTsSBML_DOT__peg_._2302.
- ATP + 5'-Phosphoribosylformylglycinamidine <=> ADP + Phosphate + H+ + AIR in the cytosol. 2-(Formamido)-N1-(5-phosphoribosyl)acetamidine cyclo-ligase (ADP-forming) (EC 6.3.3.1), encoded by 47715__SBML_DOTsSBML_DOT__peg_._2298 or 47715__SBML_DOTsSBML_DOT__peg_._2298.
- ATP + GDP <=> ADP + GTP in the cytosol. ATP:GDP phosphotransferase (EC 2.7.4.6), encoded by 47715__SBML_DOTsSBML_DOT__peg_._2256.
- Phosphate + Guanosine <=> Guanine + Ribose 1-phosphate in the cytosol. guanosine:phosphate alpha-D-ribosyltransferase (EC 2.4.2.1, 2.4.2.15), encoded by 47715__SBML_DOTsSBML_DOT__peg_._1845.
- PRPP + Guanine => PPi + H+ + GMP in the cytosol. GMP:diphosphate 5-phospho-alpha-D-ribosyltransferase (EC 2.4.2.22, 2.4.2.7, 2.4.2.8), encoded by 47715__SBML_DOTsSBML_DOT__peg_._373.
- NADPH + 2 H+ + GMP => NADP + NH3 + IMP in the cytosol. inosine-5'-phosphate:NADP+ oxidoreductase (aminating) (EC 1.6.6.8, 1.7.1.7), encoded by 47715__SBML_DOTsSBML_DOT__peg_._602.
- GTP + L-Aspartate + IMP => Phosphate + GDP + 2 H+ + Adenylosuccinate in the cytosol. IMP:L-aspartate ligase (GDP-forming) (EC 6.3.4.4), encoded by 47715__SBML_DOTsSBML_DOT__peg_._1892.
- Adenylosuccinate <=> AMP + Fumarate in the cytosol. N6-(1,2-dicarboxyethyl)AMP AMP-lyase (fumarate-forming) (EC 4.3.2.2), encoded by 47715__SBML_DOTsSBML_DOT__peg_._2038 or 47715__SBML_DOTsSBML_DOT__peg_._2038.
- SAICAR <=> H+ + Fumarate + AICAR in the cytosol. 1-(5'-Phosphoribosyl)-5-amino-4-(N-succinocarboxamide)-imidazole AMP-lyase (EC 4.3.2.2), encoded by 47715__SBML_DOTsSBML_DOT__peg_._2038 or 47715__SBML_DOTsSBML_DOT__peg_._2038.
- H2O + NAD + IMP <=> NADH + H+ + XMP in the cytosol. IMP:NAD+ oxidoreductase (EC 1.1.1.205), encoded by 47715__SBML_DOTsSBML_DOT__peg_._2014.
- ATP + H+ + GMP <=> ADP + GDP in the cytosol. ATP:GMP phosphotransferase (EC 2.7.4.8), encoded by 47715__SBML_DOTsSBML_DOT__peg_._1776 or 47715__SBML_DOTsSBML_DOT__peg_._1776.
- Phosphate + Deoxyguanosine <=> Guanine + deoxyribose-1-phosphate in the cytosol. Deoxyguanosine:orthophosphate ribosyltransferase (EC 2.4.2.1, 2.4.2.4), encoded by 47715__SBML_DOTsSBML_DOT__peg_._1845.
- H2O + H+ + Guanine => NH3 + XAN in the cytosol. Guanine aminohydrolase (EC 3.5.4.3), encoded by 47715__SBML_DOTsSBML_DOT__peg_._2752 or 47715__SBML_DOTsSBML_DOT__peg_._1752.
- PRPP + XAN => PPi + H+ + XMP in the cytosol. XMP:pyrophosphate phosphoribosyltransferase (EC 2.4.2.22, 2.4.2.8), encoded by 47715__SBML_DOTsSBML_DOT__peg_._373 or 47715__SBML_DOTsSBML_DOT__peg_._2035.
- Phosphate + Xanthosine <=> XAN + Ribose 1-phosphate in the cytosol. Xanthosine:orthophosphate ribosyltransferase (EC 2.4.2.-, 2.4.2.1), encoded by 47715__SBML_DOTsSBML_DOT__peg_._1845.
- Phosphate + Inosine <=> HYXN + Ribose 1-phosphate in the cytosol. inosine:phosphate alpha-D-ribosyltransferase (EC 2.4.2.1, 2.4.2.15), encoded by 47715__SBML_DOTsSBML_DOT__peg_._1845.
- PRPP + HYXN => PPi + H+ + IMP in the cytosol. IMP:diphosphate phospho-D-ribosyltransferase (EC 2.4.2.8), encoded by 47715__SBML_DOTsSBML_DOT__peg_._373.
- Phosphate + Deoxyinosine <=> HYXN + deoxyribose-1-phosphate in the cytosol. Deoxyinosine:orthophosphate ribosyltransferase (EC 2.4.2.1, 2.4.2.4), encoded by 47715__SBML_DOTsSBML_DOT__peg_._1845.
- Phosphate + Deoxyadenosine <=> Adenine + deoxyribose-1-phosphate in the cytosol. Deoxyadenosine:orthophosphate ribosyltransferase (EC 2.4.2.1), encoded by 47715__SBML_DOTsSBML_DOT__peg_._1845.
- PRPP + Adenine => PPi + AMP + H+ in the cytosol. AMP:diphosphate phospho-D-ribosyltransferase (EC 2.4.2.7, 2.4.2.8), encoded by 47715__SBML_DOTsSBML_DOT__peg_._749.
- Phosphate + Adenosine <=> Adenine + Ribose 1-phosphate in the cytosol. Adenosine:phosphate alpha-D-ribosyltransferase (EC 2.4.2.1), encoded by 47715__SBML_DOTsSBML_DOT__peg_._1845.
- Phosphate + Urate-3-ribonucleoside <=> Urate + Ribose 1-phosphate in the cytosol. urate-3-ribonucleoside:phosphate D-ribosyltransferase (EC 2.4.2.16), encoded by 47715__SBML_DOTsSBML_DOT__peg_._1751.
- ATP + L-Aspartate + 5'-Phosphoribosyl-4-carboxy-5-aminoimidazole => ADP + Phosphate + H+ + SAICAR in the cytosol. 1-(5-Phosphoribosyl)-5-amino-4-carboxyimidazole:L-aspartate ligase (ADP-forming) (EC 6.3.2.6), encoded by 47715__SBML_DOTsSBML_DOT__peg_._2303 or 47715__SBML_DOTsSBML_DOT__peg_._2298.
- ATP + IDP <=> ADP + ITP in the cytosol. ATP:IDP phosphotransferase (EC 2.7.4.6), encoded by 47715__SBML_DOTsSBML_DOT__peg_._2256.
- H2O + ADPribose => AMP + 2 H+ + ribose-5-phosphate in the cytosol. ADPribose ribophosphohydrolase (EC 3.6.1.-, 3.6.1.13, 3.6.1.21), encoded by 47715__SBML_DOTsSBML_DOT__peg_._705 or 47715__SBML_DOTsSBML_DOT__peg_._852.
- ATP + Deoxyadenosine <=> ADP + H+ + dAMP in the cytosol. ATP:deoxyadenosine 5'-phosphotransferase (EC 2.7.1.76), encoded by 47715__SBML_DOTsSBML_DOT__peg_._485 and 47715__SBML_DOTsSBML_DOT__peg_._485.
- ATP + H+ + dAMP <=> ADP + dADP in the cytosol. ATP:dAMP phosphotransferase (EC 2.7.4.11, 2.7.4.3), encoded by 47715__SBML_DOTsSBML_DOT__peg_._2635.
- ATP + dADP <=> ADP + dATP in the cytosol. ATP:dADP phosphotransferase (EC 2.7.4.6), encoded by 47715__SBML_DOTsSBML_DOT__peg_._2256.
- ADP + trdrd => H2O + dADP + trdox in the cytosol. 2'-Deoxyadenosine 5'-diphosphate:oxidized-thioredoxin 2'-oxidoreductase (EC 1.17.4.1), encoded by (47715__SBML_DOTsSBML_DOT__peg_._1145 or 47715__SBML_DOTsSBML_DOT__peg_._1518) and (47715__SBML_DOTsSBML_DOT__peg_._1146 or 47715__SBML_DOTsSBML_DOT__peg_._1519) and (47715__SBML_DOTsSBML_DOT__peg_._1147 or 47715__SBML_DOTsSBML_DOT__peg_._121).
- ATP + GTP <=> AMP + 2 H+ + Guanosine 5'-triphosphate,3'-diphosphate in the cytosol. ATP:GTP 3'-diphosphotransferase (EC 2.7.6.5), encoded by 47715__SBML_DOTsSBML_DOT__peg_._3100 or 47715__SBML_DOTsSBML_DOT__peg_._592.
- ATP => PPi + H+ + cAMP in the cytosol. ATP diphosphate-lyase (cyclizing; 3',5'-cyclic-AMP-forming) (EC 4.6.1.1), encoded by 47715__SBML_DOTsSBML_DOT__peg_._591 or 47715__SBML_DOTsSBML_DOT__peg_._591.
- H2O + 2',3'-Cyclic AMP => H+ + 3'-AMP in the cytosol. 2',3'-Cyclic AMP 3'-nucleotidohydrolase (EC 3.1.4.16), encoded by 47715__SBML_DOTsSBML_DOT__peg_._2599.
- H2O + 2',3'-Cyclic GMP => H+ + Gp in the cytosol. 2',3'-Cyclic GMP 3'-nucleotidohydrolase (EC 3.1.4.16), encoded by 47715__SBML_DOTsSBML_DOT__peg_._2599.
- ATP + Adenosine <=> ADP + AMP + H+ in the cytosol. ATP:adenosine 5'-phosphotransferase (EC 2.7.1.20, 2.7.1.74), encoded by 47715__SBML_DOTsSBML_DOT__peg_._2383.
- GDP + trdrd => H2O + dGDP + trdox in the cytosol. 2'-Deoxyguanosine 5'-diphosphate:oxidized-thioredoxin 2'-oxidoreductase (EC 1.17.4.1), encoded by (47715__SBML_DOTsSBML_DOT__peg_._1145 or 47715__SBML_DOTsSBML_DOT__peg_._1518) and (47715__SBML_DOTsSBML_DOT__peg_._1146 or 47715__SBML_DOTsSBML_DOT__peg_._1519) and (47715__SBML_DOTsSBML_DOT__peg_._1147 or 47715__SBML_DOTsSBML_DOT__peg_._121).
- H2O + 5-Hydroxyisourate => H+ + 5-Hydroxy-2-oxo-4-ureido-2,5-dihydro-1H-imidazole-5-carboxylate in the cytosol. 5-Hydroxyisourate amidohydrolase (EC 3.5.2.17), encoded by 47715__SBML_DOTsSBML_DOT__peg_._693.
- 5-Hydroxy-2-oxo-4-ureido-2,5-dihydro-1H-imidazole-5-carboxylate => CO2 + (R)-Allantoin in the cytosol. rxn04457, no gene assigned.
- H2O + H+ + Deoxyadenosine => NH3 + Deoxyinosine in the cytosol. Deoxyadenosine aminohydrolase (EC 3.5.4.4), encoded by 47715__SBML_DOTsSBML_DOT__peg_._1752.
- H2O + H+ + Adenosine => NH3 + Inosine in the cytosol. Adenosine aminohydrolase (EC 3.5.4.4), encoded by 47715__SBML_DOTsSBML_DOT__peg_._1752.
- ATP + trdrd => H2O + dATP + trdox in the cytosol. 2'-Deoxyadenosine 5'-triphosphate:oxydized-thioredoxin 2'-oxidoreductase (EC 1.17.4.2), encoded by 47715__SBML_DOTsSBML_DOT__peg_._1887.